Cardiolipin Biosynthesis CL(a-13:0/i-20:0/i-18:0/i-13:0)[rac] (PW498892)

Organism: Homo sapiens
Category: Metabolic

Summary:
Cardiolipin (CL) is an important component of the inner mitochondrial membrane where it constitutes about 20% of the total lipid composition. It is essential for the optimal function of numerous enzymes that are involved in mitochondrial energy metabolism (Wikipedia). Cardiolipin biosynthesis occurs mainly in the mitochondria, but there also exists an alternative synthesis route for CDP-diacylglycerol that takes place in the endoplasmic reticulum. This second route may supplement this pathway. All membrane-localized enzymes are coloured dark green in the image. First, dihydroxyacetone phosphate (or glycerone phosphate) from glycolysis is used by the cytosolic enzyme glycerol-3-phosphate dehydrogenase [NAD(+)] to synthesize sn-glycerol 3-phosphate. Second, the mitochondrial outer membrane enzyme glycerol-3-phosphate acyltransferase esterifies an acyl-group to the sn-1 position of sn-glycerol 3-phosphate to form 1-acyl-sn-glycerol 3-phosphate (lysophosphatidic acid or LPA). Third, the enzyme 1-acyl-sn-glycerol-3-phosphate acyltransferase converts LPA into phosphatidic acid (PA or 1,2-diacyl-sn-glycerol 3-phosphate) by esterifying an acyl-group to the sn-2 position of the glycerol backbone. PA is then transferred to the inner mitochondrial membrane to continue cardiolipin synthesis. Fourth, magnesium-dependent phosphatidate cytidylyltransferase catalyzes the conversion of PA into CDP-diacylglycerol. Fifth, CDP-diacylglycerol--glycerol-3-phosphate 3-phosphatidyltransferase synthesizes phosphatidylglycerophosphate (PGP). Sixth, phosphatidylglycerophosphatase and protein-tyrosine phosphatase dephosphorylates PGP to form phosphatidylglycerol (PG). Last, cardiolipin synthase catalyzes the synthesis of cardiolipin by transferring a phosphatidyl group from a second CDP-diacylglycerol to PG. It requires a divalent metal cation cofactor.

Reactions among these elements:
1. Dihydroxyacetone phosphate + NADH => Glycerol 3-phosphate + NAD; catalyst: Glycerol-3-phosphate dehydrogenase [NAD(+)], cytoplasmic (GPD1)
2. Anteisotridecanoyl-CoA + Glycerol 3-phosphate => Coenzyme A + LysoPA(a-13:0/0:0); catalyst: Glycerol-3-phosphate acyltransferase (GPAM)
3. LysoPA(a-13:0/0:0) + Isoeicosanoyl-CoA => PA(a-13:0/i-20:0) + Coenzyme A; catalyst: 1-Acyl-sn-glycerol-3-phosphate acyltransferase epsilon (AGPAT5)
4. Cytidine triphosphate + PA(a-13:0/i-20:0) => Pyrophosphate + CDP-DG(a-13:0/i-20:0); catalyst: Phosphatidate cytidylyltransferase 2 (CDS2)
5. CDP-DG(a-13:0/i-20:0) + Glycerol 3-phosphate => PGP(a-13:0/i-20:0) + Cytidine monophosphate; catalyst: CDP-diacylglycerol--glycerol-3-phosphate 3-phosphatidyltransferase, mitochondrial (PGS1)

Proteins:
Glycerol-3-phosphate dehydrogenase [NAD(+)], cytoplasmic (GPD1, P21695); 1-Acyl-sn-glycerol-3-phosphate acyltransferase epsilon (AGPAT5, Q9NUQ2); Phosphatidate cytidylyltransferase 2 (CDS2, O95674); CDP-diacylglycerol--glycerol-3-phosphate 3-phosphatidyltransferase, mitochondrial (PGS1, Q32NB8); Phosphatidylglycerophosphatase and protein-tyrosine phosphatase 1 (PTPMT1, Q8WUK0); Cardiolipin synthase (CRLS1, Q9UJA2); Glycerol-3-phosphate acyltransferase

Genes in the diagram:
GPAM

Metabolites:
Anteisotridecanoyl-CoA; CDP-DG(a-13:0/i-20:0); CDP-DG(i-18:0/i-13:0); Coenzyme A; Cytidine monophosphate; Cytidine triphosphate; Dihydroxyacetone phosphate; Glycerol 3-phosphate; Hydrogen Ion; Isoeicosanoyl-CoA; LysoPA(a-13:0/0:0); NAD; NADH; PA(a-13:0/i-20:0); PG(16:0/16:0); PGP(a-13:0/i-20:0); Phosphate; Pyrophosphate; Water

References:
PMID 16678169, PMID 21173190, PMID 22409430, PMID 16460752